One subsystem of Enterobacter-Hormaechei (paromita98/RECONSTRUCTION-OF-GENOME-SCALE-METABOLIC-MODEL), a genome-scale metabolic model of Enterobacter hormaechei: 7 reactions and 1 gene.

1. Retinyl-palmitate palmitohydrolase, EC 3.1.1.1
   H2O + Retinol palmitate <-> H+ + Palmitate + Retinol  (cytosol)
   Genes: NZ_CP035385_1_887085_888326
   KEGG R02368; MetaNetX MNXR107469

2. cocaine benzoylhydrolase, EC 3.1.1.1
   H2O + Cocaine <-> H+ + Benzoate + Methyl ecgonine  (cytosol)
   Genes: NZ_CP035385_1_887085_888326
   KEGG R06728; MetaNetX MNXR110488

3. Lidocaine amidohydrolase, EC 3.1.1.1
   H2O + Lidocaine <-> H+ + 2,6-DMA + N,N-Diethylglycine  (cytosol)
   Genes: NZ_CP035385_1_887085_888326
   KEGG R08300; MetaNetX MNXR101066

4. Monoethylglycinexylidide amidohydrolase, EC 3.1.1.1
   H2O + Monoethylglycinexylidide <-> H+ + N-Ethylglycine + 2,6-DMA  (cytosol)
   Genes: NZ_CP035385_1_887085_888326
   KEGG R08295; MetaNetX MNXR101454

5. capecitabine hydrolase, EC 3.1.1.1
   H2O + Capecitabine -> CO2 + 5'-Deoxy-5-fluorocytidine + 1-Pentanol  (cytosol)
   Genes: NZ_CP035385_1_887085_888326
   KEGG R08220; MetaNetX MNXR111784

6. rxn12028, EC 3.1.1.1
   H2O + Irinotecan <-> H+ + SN-38 + 1,4'-Bipiperidine-1'-carboxylic acid  (cytosol)
   Genes: NZ_CP035385_1_887085_888326
   KEGG R08255; MetaNetX MNXR111810

7. rxn12030, EC 3.1.1.1
   H2O + NPC <-> H+ + SN-38 + 4-Amino-1-piperidinecarboxylic acid  (cytosol)
   Genes: NZ_CP035385_1_887085_888326
   KEGG R08258; MetaNetX MNXR111813

Subsystem: retinol biosynthesis